L-cysteine biosynthesis III (from L-homocysteine) in an organism or community that the file does not name
Subsystem of akk_GCF_018847135.1 (Zhangjyfree/fast-mic-manuscript), a genome-scale metabolic model of an organism or community that the file does not name. It holds 6 reactions and 4 genes.

1. L-cystathionine cysteine-lyase (deaminating; 2-oxobutanoate-forming) (rxn00742_c0), EC 4.4.1.1, 4.4.1.28
   H2O + Cystathionine -> NH3 + 2-Oxobutyrate + L-Cysteine  (cytosol)
   Genes: NZ_CP072025_1_2184 or NZ_CP072025_1_2198 or NZ_CP072025_1_2418 or NZ_CP072025_1_925

2. L-Cysteine hydrogen-sulfide-lyase (deaminating; pyruvate-forming) (rxn00566_c0), EC 4.4.1.13
   H2O + L-Cysteine -> H+ + Pyruvate + NH3 + H2S  (cytosol)
   Genes: NZ_CP072025_1_2184 or NZ_CP072025_1_2198 or NZ_CP072025_1_2418 or NZ_CP072025_1_925
   KEGG R00782; MetaNetX MNXR96994

3. L-Cystine L-Cysteine-lyase (deaminating) (rxn01735_c0), EC 4.4.1.13
   H2O + L-Cystine <-> Pyruvate + NH3 + Thiocysteine  (cytosol)
   Genes: NZ_CP072025_1_2184 or NZ_CP072025_1_2198 or NZ_CP072025_1_2418 or NZ_CP072025_1_925
   KEGG R02408; MetaNetX MNXR96943

4. Selenomethionine methanethiol-lyase (deaminating) (rxn03263_c0), EC 4.4.1.1, 4.4.1.28
   H2O + Selenomethionine <-> NH3 + 2-Oxobutyrate + Methaneselenol  (cytosol)
   Genes: NZ_CP072025_1_2184 or NZ_CP072025_1_2198 or NZ_CP072025_1_2418 or NZ_CP072025_1_925
   KEGG R04770; MetaNetX MNXR109104

5. Selenocystathionine Lysteine-lyase (deaminating) (rxn03374_c0), EC 4.4.1.1, 4.4.1.28
   H2O + Selenocystathionine <-> NH3 + 2-Oxobutyrate + Selenocysteine  (cytosol)
   Genes: NZ_CP072025_1_2184 or NZ_CP072025_1_2198 or NZ_CP072025_1_2418 or NZ_CP072025_1_925
   KEGG R04930; MetaNetX MNXR104315

6. 2-Aminobut-2-enoate aminohydrolase (spontaneous) (rxn14167_c0), EC 4.4.1.1, 4.4.1.28
   H2O + 2-Aminobut-2-enoate -> NH3 + 2-Oxobutyrate  (cytosol)
   Genes: NZ_CP072025_1_2184 or NZ_CP072025_1_2198 or NZ_CP072025_1_2418 or NZ_CP072025_1_925
   KEGG R08637; MetaNetX MNXR112157